Oxford Tomato Core Model (ljs1002/Shameer-et-al-Predicting-metabolism-during-growth-by-osmotic-cell-expansion), a genome-scale metabolic model of an organism or community that the file does not name: subsystems with one or two reactions

phosphatidylcholine biosynthesis IV
- 0.88 CPD-406 + S-ADENOSYLMETHIONINE + 0.12 CPD-406 -> ADENOSYL-HOMO-CYS + 0.12 CPD-5441 + 0.88 CPD-5441 in the cytoplasm. RXN-5642:NIL (EC 2.1.1.103), no gene assigned.

NADH to cytochrome less_thanigreater_thanboless_than/igreater_than oxidase electron transfer
- UBIQUINONE [mitochondrion innermembrane interacting with cristal space] + NADH [mitochondrion] + 5 H+ [mitochondrion] -> 4 H+ [mitochondrial intermembrane space] + UBIQUINOL [mitochondrion innermembrane interacting with cristal space] + NAD [mitochondrion]. NADH-DEHYDROG-A-RXN:NADH dehydrogenase (ubiquinone) (EC 1.6.5.3), no gene assigned.
- UBIQUINONE [mitochondrion innermembrane interacting with inter membrane space] + 5 H+ [mitochondrion] + NADH [mitochondrion] -> 4 H+ [cytoplasm] + NAD [mitochondrion] + UBIQUINOL [mitochondrion innermembrane interacting with inter membrane space]. NADH-DEHYDROG-A-RXN:NADH dehydrogenase (ubiquinone) (EC 1.6.5.3), no gene assigned.

NADH to cytochrome less_thanigreater_thanbdless_than/igreater_than oxidase electron transfer
- UBIQUINONE [mitochondrion innermembrane interacting with cristal space] + NADH [mitochondrion] + 5 H+ [mitochondrion] -> 4 H+ [mitochondrial intermembrane space] + UBIQUINOL [mitochondrion innermembrane interacting with cristal space] + NAD [mitochondrion]. NADH-DEHYDROG-A-RXN:NADH dehydrogenase (ubiquinone) (EC 1.6.5.3), no gene assigned.
- UBIQUINONE [mitochondrion innermembrane interacting with inter membrane space] + 5 H+ [mitochondrion] + NADH [mitochondrion] -> 4 H+ [cytoplasm] + NAD [mitochondrion] + UBIQUINOL [mitochondrion innermembrane interacting with inter membrane space]. NADH-DEHYDROG-A-RXN:NADH dehydrogenase (ubiquinone) (EC 1.6.5.3), no gene assigned.

polyhydroxybutyrate biosynthesis
- ACETOACETYL-COA + CO-A -> 2 ACETYL-COA in the peroxisome. ACETYL-COA-ACETYLTRANSFER-RXN:Acetyl-CoA C-acetyltransferase (EC 2.3.1.9), no gene assigned.

mevalonate pathway
- ACETOACETYL-COA + CO-A -> 2 ACETYL-COA in the peroxisome. ACETYL-COA-ACETYLTRANSFER-RXN:Acetyl-CoA C-acetyltransferase (EC 2.3.1.9), no gene assigned.

glycine biosynthesis III
- L-ALPHA-ALANINE + Glyoxalate -> Pyruvate + Glycine in the peroxisome. ALANINE--GLYOXYLATE-AMINOTRANSFERASE-RXN:Alanine--glyoxylate aminotransferase (EC 2.6.1.44), no gene assigned.

methylerythritol phosphate pathway
- 2 Reduced_ferredoxins + 0.21 HYDROXY-METHYL-BUTENYL-DIP + 0.79 HYDROXY-METHYL-BUTENYL-DIP + 2 H+ -> 0.79 CPD-4211 + 0.21 CPD-4211 + 2 Oxidized_ferredoxins + H2O in the plastid. RXN0-884:NIL (EC 1.17.1.2), no gene assigned.
- 0.79 HYDROXY-METHYL-BUTENYL-DIP + 0.21 HYDROXY-METHYL-BUTENYL-DIP + 2 H+ + 2 Reduced_ferredoxins -> 0.79 DELTA3-ISOPENTENYL-PP + 0.21 DELTA3-ISOPENTENYL-PP + H2O + 2 Oxidized_ferredoxins in the plastid. ISPH2-RXN:NIL (EC 1.17.1.2), no gene assigned.

glycogen biosynthesis I (from ADP-D-Glucose)
- 0.45 H+ + GLC-1-P + 0.9 ATP + 0.1 aATP -> 0.55 PPi + 0.45 bPPI + ADP-D-GLUCOSE in the plastid. GLUC1PADENYLTRANS-RXN:Glucose-1-phosphate adenylyltransferase (EC 2.7.7.27), no gene assigned.
- ADP-D-GLUCOSE -> 0.2 aADP + 0.8 H+ + 0.8 ADP + STARCH in the plastid. GLYCOGENSYN-RXN:Starch (bacterial glycogen) synthase (EC 2.4.1.21), no gene assigned.

fructan degradation
- FRUCTAN + H2O -> FRU in the vacuole. RXN-1841:NIL (EC 3.2.1.80), no gene assigned.

glycolate and glyoxylate degradation II
- Glyoxalate + H2O + ACETYL-COA -> L-Malate + CO-A + H+ in the peroxisome. MALSYN-RXN:NIL (EC 2.3.3.9), no gene assigned.

less_thanigreater_thanmyoless_than/igreater_than-inositol biosynthesis
- GLC-6-P -> 1-L-MYO-INOSITOL-1-P in the cytoplasm. MYO-INOSITOL-1-PHOSPHATE-SYNTHASE-RXN:myo-inositol-1-phosphate synthase (EC 5.5.1.4), no gene assigned.
- 0.3 H+ + H2O + 1-L-MYO-INOSITOL-1-P -> 0.7 Pi + 0.3 aPi + MYO-INOSITOL in the cytoplasm. MYO-INOSITOL-1OR-4-MONOPHOSPHATASE-RXN:Myo-inositol-1(or 4)-monophosphatase (EC 3.1.3.25), no gene assigned.

urea degradation II
- Urea + H2O + 2 H+ -> 2 NH3 + CARBON-DIOXIDE in the cytoplasm. UREASE-RXN:Urease (EC 3.5.1.5), no gene assigned.

tetrapyrrole biosynthesis I
- 0.65 ATP + 0.35 aATP + H+ + L-Glutamate + GLT_tRNAs -> AMP + 0.65 PPi + 0.35 aPPI + Charged GLT tRNAs in the cytoplasm. GLURS-RXN:Glutamate--tRNA ligase (EC 6.1.1.17), no gene assigned.

4-aminobutyrate degradation I
- 2-KETOGLUTARATE + 4-AMINO-BUTYRATE -> L-Glutamate + SUCC-S-ALD in the mitochondrion. GABATRANSAM-RXN:4-aminobutyrate aminotransferase (EC 2.6.1.19), no gene assigned.
- H2O + SUCC-S-ALD + NAD -> 2 H+ + Succinate + NADH in the mitochondrion. SUCCINATE-SEMIALDEHYDE-DEHYDROGENASE-RXN:Succinate-semialdehyde dehydrogenase (EC 1.2.1.24), no gene assigned.

CDP-diacylglycerol biosynthesis II
- ACYL-SN-GLYCEROL-3P + Palmitoyl_ACPs -> L-PHOSPHATIDATE + ACP in the plastid. 1-ACYLGLYCEROL-3-P-ACYLTRANSFER-RXN:1-acylglycerol-3-phosphate O-acyltransferase (EC 2.3.1.51), no gene assigned.
- H+ + NADH + DIHYDROXY-ACETONE-PHOSPHATE -> GLYCEROL-3P + NAD in the cytoplasm. GLYC3PDEHYDROGBIOSYN-RXN:Glycerol-3-phosphate dehydrogenase (NAD(P)+) (EC 1.1.1.94), no gene assigned.

hypoglycin biosynthesis
- L-Threonine -> NH3 + 2-OXOBUTANOATE in the plastid. THREDEHYD-RXN:Threonine dehydratase (EC 4.3.1.19), no gene assigned.

D-mannose degradation
- FRUCTOSE-6P <-> MANNOSE-6P in the cytoplasm. MANNPISOM-RXN:Mannose-6-phosphate isomerase (EC 5.3.1.8), no gene assigned.

ascorbate biosynthesis I (L-galactose pathway)
- FRUCTOSE-6P <-> MANNOSE-6P in the cytoplasm. MANNPISOM-RXN:Mannose-6-phosphate isomerase (EC 5.3.1.8), no gene assigned.
- 0.65 GTP + MANNOSE-1P + 0.35 aGTP + H+ -> GDP-MANNOSE + 0.35 aPPI + 0.65 PPi in the cytoplasm. 2.7.7.13-RXN:Mannose-1-phosphate guanylyltransferase, no gene assigned.

mannitol degradation II
- FRUCTOSE-6P <-> MANNOSE-6P in the cytoplasm. MANNPISOM-RXN:Mannose-6-phosphate isomerase (EC 5.3.1.8), no gene assigned.

GDP-mannose metabolism
- FRUCTOSE-6P <-> MANNOSE-6P in the cytoplasm. MANNPISOM-RXN:Mannose-6-phosphate isomerase (EC 5.3.1.8), no gene assigned.
- 0.65 GTP + MANNOSE-1P + 0.35 aGTP + H+ -> GDP-MANNOSE + 0.35 aPPI + 0.65 PPi in the cytoplasm. 2.7.7.13-RXN:Mannose-1-phosphate guanylyltransferase, no gene assigned.

salvage pathways of pyrimidine ribonucleotides
- 0.2 aADP + 0.79 CTP + 0.8 ADP + 0.21 CTP <-> 0.1 H+ + 0.21 CDP + 0.1 aATP + 0.79 CDP + 0.9 ATP in the plastid. CDPKIN-RXN:NIL (EC 2.7.4.6), no gene assigned.
- 0.9 ATP + 0.1 aATP + 0.21 CDP + 0.79 CDP + 0.1 H+ -> 0.8 ADP + 0.2 aADP + 0.79 CTP + 0.21 CTP in the mitochondrion. CDPKIN-RXN:NIL (EC 2.7.4.6), no gene assigned.

vitamin E biosynthesis
- 0.53 P-HYDROXY-PHENYLPYRUVATE + 0.47 P-HYDROXY-PHENYLPYRUVATE + OXYGEN-MOLECULE -> 0.39 H+ + CARBON-DIOXIDE + 0.92 Homogentisate + 0.08 HOMOGENTISATE in the cytoplasm. 4-HYDROXYPHENYLPYRUVATE-DIOXYGENASE-RXN:NIL (EC 1.13.11.27), no gene assigned.

arginine degradation VII (arginase 3 pathway)
- L-Arginine + H2O -> L-ORNITHINE + Urea in the mitochondrion. ARGINASE-RXN:Arginase (EC 3.5.3.1), no gene assigned.

proline degradation II
- NADP + 2 H2O + L-DELTA-PYRROLINE_5-CARBOXYLATE -> NADPH + H+ + L-Glutamate in the mitochondrion. PYRROLINECARBDEHYDROG-RXN:NIL (EC 1.2.1.88), no gene assigned.

urate biosynthesis
- 0.3 IMP + H2O + 0.7 aIMP + NAD -> 0.93 XANTHOSINE-5-PHOSPHATE + 0.07 aXANTHOSINE-5-PHOSPHATE + 1.63 H+ + NADH in the cytoplasm. IMP-DEHYDROG-RXN:NIL (EC 1.1.1.205), no gene assigned.

purine degradation I (aerobic)
- 0.7 H+ + AMP + H2O -> 0.3 IMP + 0.7 aIMP + NH3 in the cytoplasm. AMP-DEAMINASE-RXN:NIL (EC 3.5.4.6), no gene assigned.
- 0.3 IMP + H2O + 0.7 aIMP + NAD -> 0.93 XANTHOSINE-5-PHOSPHATE + 0.07 aXANTHOSINE-5-PHOSPHATE + 1.63 H+ + NADH in the cytoplasm. IMP-DEHYDROG-RXN:NIL (EC 1.1.1.205), no gene assigned.

methionine degradation I (to homocysteine)
- ADENOSYL-HOMO-CYS + H2O -> Adenosine + HOMO-CYS in the cytoplasm. ADENOSYLHOMOCYSTEINASE-RXN:Adenosylhomocysteinase (EC 3.3.1.1), no gene assigned.
- H2O + L-Methionine + 0.65 ATP + 0.35 aATP -> 0.7 H+ + 0.65 PPi + 0.3 aPi + 0.7 Pi + 0.35 aPPI + S-ADENOSYLMETHIONINE in the cytoplasm. S-ADENMETSYN-RXN:Methionine adenosyltransferase (EC 2.5.1.6), no gene assigned.

less_thanigreater_thanSless_than/igreater_than-adenosyl-L-methionine cycle
- ADENOSYL-HOMO-CYS + H2O -> Adenosine + HOMO-CYS in the cytoplasm. ADENOSYLHOMOCYSTEINASE-RXN:Adenosylhomocysteinase (EC 3.3.1.1), no gene assigned.
- H2O + L-Methionine + 0.65 ATP + 0.35 aATP -> 0.7 H+ + 0.65 PPi + 0.3 aPi + 0.7 Pi + 0.35 aPPI + S-ADENOSYLMETHIONINE in the cytoplasm. S-ADENMETSYN-RXN:Methionine adenosyltransferase (EC 2.5.1.6), no gene assigned.

coniferin metabolism
- UDP_GLUCOSE + CONIFERYL-ALCOHOL -> 0.5 UDP + 0.5 H+ + CPD-1777 + 0.5 aUDP in the cytoplasm. 2.4.1.111-RXN:Coniferyl-alcohol glucosyltransferase, no gene assigned.
- H2O + CPD-1777 -> CONIFERYL-ALCOHOL + beta-D-Glucose in the cytoplasm. CONIFERIN-BETA-GLUCOSIDASE-RXN:Coniferin β-glucosidase (EC 3.2.1.126), no gene assigned.

pyruvate fermentation to ethanol II
- NAD + Ethanol <-> H+ + Acetaldehyde + NADH in the cytoplasm. ALCOHOL-DEHYDROG-RXN:NIL (EC 1.1.1.1), no gene assigned.

S-adenosylmethionine biosynthesis
- H2O + L-Methionine + 0.65 ATP + 0.35 aATP -> 0.7 H+ + 0.65 PPi + 0.3 aPi + 0.7 Pi + 0.35 aPPI + S-ADENOSYLMETHIONINE in the cytoplasm. S-ADENMETSYN-RXN:Methionine adenosyltransferase (EC 2.5.1.6), no gene assigned.

ethylene biosynthesis from methionine
- H2O + L-Methionine + 0.65 ATP + 0.35 aATP -> 0.7 H+ + 0.65 PPi + 0.3 aPi + 0.7 Pi + 0.35 aPPI + S-ADENOSYLMETHIONINE in the cytoplasm. S-ADENMETSYN-RXN:Methionine adenosyltransferase (EC 2.5.1.6), no gene assigned.

2'
- H2O + L-Methionine + 0.65 ATP + 0.35 aATP -> 0.7 H+ + 0.65 PPi + 0.3 aPi + 0.7 Pi + 0.35 aPPI + S-ADENOSYLMETHIONINE in the cytoplasm. S-ADENMETSYN-RXN:Methionine adenosyltransferase (EC 2.5.1.6), no gene assigned.

-deoxymugineic acid phytosiderophore biosynthesis
- H2O + L-Methionine + 0.65 ATP + 0.35 aATP -> 0.7 H+ + 0.65 PPi + 0.3 aPi + 0.7 Pi + 0.35 aPPI + S-ADENOSYLMETHIONINE in the cytoplasm. S-ADENMETSYN-RXN:Methionine adenosyltransferase (EC 2.5.1.6), no gene assigned.

formate oxidation to COless_thansubgreater_than2less_than/subgreater_than
- Formate + NAD -> CARBON-DIOXIDE + NADH in the plastid. 1.2.1.2-RXN:NIL, no gene assigned.
- Formate + NAD -> CARBON-DIOXIDE + NADH in the mitochondrion. 1.2.1.2-RXN:NIL, no gene assigned.

glycogen degradation II
- GLC-1-P <-> GLC-6-P in the plastid. PHOSPHOGLUCMUT-RXN:|Phosphoglucomutase| (EC 5.4.2.2), no gene assigned.
- GLC-1-P <-> GLC-6-P in the cytoplasm. PHOSPHOGLUCMUT-RXN:|Phosphoglucomutase| (EC 5.4.2.2), no gene assigned.

isoleucine degradation II
- L-Isoleucine + 2-KETOGLUTARATE <-> L-Glutamate + 2-KETO-3-METHYL-VALERATE in the plastid. BRANCHED-CHAINAMINOTRANSFERILEU-RXN:Branched-chain amino acid aminotransferase (EC 2.6.1.42), no gene assigned.
- 2-KETOGLUTARATE + L-Isoleucine <-> L-Glutamate + 2-KETO-3-METHYL-VALERATE in the mitochondrion. BRANCHED-CHAINAMINOTRANSFERILEU-RXN:Branched-chain amino acid aminotransferase (EC 2.6.1.42), no gene assigned.

L-cysteine degradation II
- H2O + L-Cysteine -> NH3 + Pyruvate + H2S + H+ in the cytoplasm. LCYSDESULF-RXN:NIL (EC 4.4.1.1), no gene assigned.

citrulline-nitric oxide cycle
- 0.1 aATP + L-ASPARTATE + 0.9 ATP + L-CITRULLINE -> 0.45 bPPI + 1.55 H+ + L-ARGININO-SUCCINATE + 0.55 PPi + AMP in the plastid. ARGSUCCINSYN-RXN:argininosuccinate synthetase (EC 6.3.4.5), no gene assigned.
- L-ARGININO-SUCCINATE -> 0.93 L-Arginine + Fumarate + 0.07 H+ + 0.07 ARG in the plastid. ARGSUCCINLYA-RXN:Argininosuccinate lyase (EC 4.3.2.1), no gene assigned.

tyrosine biosynthesis III
- Chorismate -> Prephenate in the plastid. CHORISMATEMUT-RXN:Chorismate mutase (EC 5.4.99.5), no gene assigned.
- L-Glutamate + Prephenate -> CPD-659 + 2-KETOGLUTARATE in the plastid. PREPHENATE-TRANSAMINE-RXN:glutamate-prephenate aminotransferase (EC 2.6.1.79), no gene assigned.

cellulose biosynthesis
- UDP_GLUCOSE -> 0.5 UDP + CELLULOSE + 0.5 aUDP + 0.5 H+ in the cytoplasm. CELLULOSE-SYNTHASE-UDP-FORMING-RXN:Cellulose synthase (UDP-forming) (EC 2.4.1.12), no gene assigned.

sulfate reduction I (assimilatory)
- Sulfate + 0.9 ATP + 0.1 aATP + 0.45 H+ -> APS + 0.45 bPPI + 0.55 PPi in the plastid. SULFATE-ADENYLYLTRANS-RXN:Sulfate adenylyltransferase (EC 2.7.7.4), no gene assigned.

sulfate reduction III (dissimilatory)
- Sulfate + 0.9 ATP + 0.1 aATP + 0.45 H+ -> APS + 0.45 bPPI + 0.55 PPi in the plastid. SULFATE-ADENYLYLTRANS-RXN:Sulfate adenylyltransferase (EC 2.7.7.4), no gene assigned.

sulfite oxidation III
- Sulfate + 0.9 ATP + 0.1 aATP + 0.45 H+ -> APS + 0.45 bPPI + 0.55 PPi in the plastid. SULFATE-ADENYLYLTRANS-RXN:Sulfate adenylyltransferase (EC 2.7.7.4), no gene assigned.

sulfate activation for sulfonation
- Sulfate + 0.9 ATP + 0.1 aATP + 0.45 H+ -> APS + 0.45 bPPI + 0.55 PPi in the plastid. SULFATE-ADENYLYLTRANS-RXN:Sulfate adenylyltransferase (EC 2.7.7.4), no gene assigned.

asparagine degradation I
- L-Asparagine + H2O -> L-ASPARTATE + NH3 in the cytoplasm. ASPARAGHYD-RXN:Asparaginase (EC 3.5.1.1), no gene assigned.

Choline biosynthesis
- S-ADENOSYLMETHIONINE + 0.13 PHOSPHORYL-ETHANOLAMINE + 0.87 PHOSPHORYL-ETHANOLAMINE -> 0.12 CPD-406 + 0.01 H+ + ADENOSYL-HOMO-CYS + 0.88 CPD-406 in the cytoplasm. 2.1.1.103-RXN, no gene assigned.

glycolate and glyoxylate degradation I
- Glycerate + 0.9 ATP + 0.1 aATP -> 0.2 aADP + 3-Phosphoglycerate + 0.9 H+ + 0.8 ADP in the plastid. GLY3KIN-RXN:Glycerate kinase (EC 2.7.1.31), no gene assigned.

superpathway of glycolysis, pyruvate dehydrogenase, TCA, and glyoxylate bypass
- Pyruvate + NAD + CO-A -> NADH + CARBON-DIOXIDE + ACETYL-COA in the plastid. PYRUVDEH-RXN:NIL, no gene assigned.
- CO-A + Pyruvate + NAD -> NADH + ACETYL-COA + CARBON-DIOXIDE in the mitochondrion. PYRUVDEH-RXN:NIL, no gene assigned.

pyruvate fermentation to acetate II
- Pyruvate + NAD + CO-A -> NADH + CARBON-DIOXIDE + ACETYL-COA in the plastid. PYRUVDEH-RXN:NIL, no gene assigned.
- CO-A + Pyruvate + NAD -> NADH + ACETYL-COA + CARBON-DIOXIDE in the mitochondrion. PYRUVDEH-RXN:NIL, no gene assigned.

UDP-D-xylose biosynthesis
- H2O + UDP_GLUCOSE + 2 NAD -> UDP-GLUCURONATE + 2 NADH + 3 H+ in the cytoplasm. UGD-RXN:NIL (EC 1.1.1.22), no gene assigned.
- H+ + UDP-GLUCURONATE -> UDP-D-XYLOSE + CARBON-DIOXIDE in the cytoplasm. UDP-GLUCURONATE-DECARBOXYLASE-RXN:NIL (EC 4.1.1.35), no gene assigned.

CDP-diacylglycerol biosynthesis I
- H+ + NADH + DIHYDROXY-ACETONE-PHOSPHATE -> GLYCEROL-3P + NAD in the cytoplasm. GLYC3PDEHYDROGBIOSYN-RXN:Glycerol-3-phosphate dehydrogenase (NAD(P)+) (EC 1.1.1.94), no gene assigned.
- GLYCEROL-3P + Palmitoyl_ACPs -> ACP + ACYL-SN-GLYCEROL-3P in the plastid. RXN-1381:NIL (EC 2.3.1.15), no gene assigned.

PC biosynthesis
- 0.34 H+ + 0.79 CTP + 0.21 CTP + PHOSPHORYL-CHOLINE <-> CDP-CHOLINE + 0.55 PPi + 0.45 PPI in the mitochondrion. 2.7.7.15-RXN_m, no gene assigned.

UDP-galactose biosynthesis (salvage pathway from galactose using UDP-glucose)
- 0.85 H+ + GLC-1-P + 0.5 aUTP + 0.5 UTP <-> 0.35 aPPI + 0.65 PPi + UDP_GLUCOSE in the cytoplasm. GLUC1PURIDYLTRANS-RXN:UTP--glucose-1-phosphate uridylyltransferase (EC 2.7.7.9), no gene assigned.

glycogen biosynthesis II (from UDP-D-Glucose)
- 0.85 H+ + GLC-1-P + 0.5 aUTP + 0.5 UTP <-> 0.35 aPPI + 0.65 PPi + UDP_GLUCOSE in the cytoplasm. GLUC1PURIDYLTRANS-RXN:UTP--glucose-1-phosphate uridylyltransferase (EC 2.7.7.9), no gene assigned.

PE biosynthesis
- 2.3 H+ + 0.96 PHOSPHORYL-ETHANOLAMINE + 0.04 PHOSPHORYL-ETHANOLAMINE + 0.21 CTP + 0.79 CTP -> 0.55 PPi + CDP-ETHANOLAMINE + 0.45 PPI in the mitochondrion. 2.7.7.14-RXN, no gene assigned.

mevalonate degradation
- 3-HYDROXY-3-METHYL-GLUTARYL-COA -> 3-KETOBUTYRATE + ACETYL-COA in the mitochondrion. HYDROXYMETHYLGLUTARYL-COA-LYASE-RXN:Hydroxymethylglutaryl-CoA lyase (EC 4.1.3.4), no gene assigned.

glutathione redox reactions II
- NADPH + 0.91 OXIDIZED-GLUTATHIONE + 0.09 OXIDIZED-GLUTATHIONE + 1.09 H+ -> 2 GSH + NADP in the mitochondrion. GLUTATHIONE-REDUCT-NADPH-RXN:Glutathione reductase (NADPH) (EC 1.8.1.7), no gene assigned.
- 0.91 OXIDIZED-GLUTATHIONE + 1.09 H+ + NADPH + 0.09 OXIDIZED-GLUTATHIONE -> NADP + 2 GSH in the plastid. GLUTATHIONE-REDUCT-NADPH-RXN:Glutathione reductase (NADPH) (EC 1.8.1.7), no gene assigned.

sorbitol biosynthesis I
- GLC-6-P <-> FRUCTOSE-6P in the cytoplasm. PGLUCISOM-RXN:Glucose-6-phosphate isomerase (EC 5.3.1.9), no gene assigned.
- GLC-6-P <-> FRUCTOSE-6P in the plastid. PGLUCISOM-RXN:Glucose-6-phosphate isomerase (EC 5.3.1.9), no gene assigned.

tetrahydrofolate biosynthesis II
- NADPH + H+ + Dihydrofolate -> Tetrahydrofolate + NADP in the mitochondrion. DIHYDROFOLATEREDUCT-RXN:Dihydrofolate reductase (EC 1.5.1.3), no gene assigned.

triacylglycerol biosynthesis
- GLYCEROL-3P + Palmitoyl_ACPs -> ACP + ACYL-SN-GLYCEROL-3P in the plastid. RXN-1381:NIL (EC 2.3.1.15), no gene assigned.
- H2O + L-PHOSPHATIDATE -> 1,2-Diacyl-sn-glycerol + Pi in the plastid. PHOSPHATIDATE-PHOSPHATASE-RXN:Phosphatidate phosphatase (EC 3.1.3.4), no gene assigned.

glycine biosynthesis IV
- L-Threonine -> Glycine + Acetaldehyde in the cytoplasm. THREONINE-ALDOLASE-RXN:Threonine aldolase (EC 4.1.2.5), no gene assigned.

threonine biosynthesis from homoserine
- 0.9 ATP + HOMO-SER + 0.1 aATP -> 0.2 aADP + O-PHOSPHO-L-HOMOSERINE + 0.9 H+ + 0.8 ADP in the plastid. HOMOSERKIN-RXN:Homoserine kinase (EC 2.7.1.39), no gene assigned.
- H2O + O-PHOSPHO-L-HOMOSERINE -> L-Threonine + Pi in the plastid. THRESYN-RXN:Threonine synthase (EC 4.2.3.1), no gene assigned.

sucrose degradation I
- 0.65 ATP + 0.35 aATP + FRU -> 0.5 aADP + 0.5 ADP + FRUCTOSE-6P + 0.85 H+ in the cytoplasm. FRUCTOKINASE-RXN:Fructokinase (EC 2.7.1.4), no gene assigned.

glutamate dependent acid resistance
- L-Glutamate + H+ -> CARBON-DIOXIDE + 4-AMINO-BUTYRATE in the cytoplasm. GLUTDECARBOX-RXN:Glutamate decarboxylase (EC 4.1.1.15), no gene assigned.

citrulline degradation
- 0.9 ATP + NH3 + 0.1 aATP + CARBON-DIOXIDE <-> CARBAMOYL-P + 0.2 aADP + 1.9 H+ + 0.8 ADP in the plastid. CARBAMATE-KINASE-RXN:Carbamate kinase (EC 2.7.2.2), no gene assigned.
- CARBAMOYL-P + L-ORNITHINE <-> H+ + L-CITRULLINE + Pi in the plastid. ORNCARBAMTRANSFER-RXN:Ornithine carbamoyltransferase (EC 2.1.3.3), no gene assigned.

asparagine biosynthesis II
- 0.35 aATP + L-ASPARTATE + 0.65 ATP + NH3 -> AMP + 0.35 aPPI + H+ + L-Asparagine + 0.65 PPi in the cytoplasm. ASNSYNA-RXN:Aspartate--ammonia ligase (EC 6.3.1.1), no gene assigned.

glutamate biosynthesis V
- 2 Reduced_ferredoxins + 2-KETOGLUTARATE + 2 H+ + L-Glutamine -> 2 L-Glutamate + 2 Oxidized_ferredoxins in the plastid. GLUTAMATE-SYNTHASE-FERREDOXIN-RXN:Glutamate synthase (ferredoxin) (EC 1.4.7.1), no gene assigned.

proline biosynthesis
- NADPH + 2.21 H+ + 0.09 aL-GLUTAMATE-5-P_c + 0.91 L-GLUTAMATE-5-P -> 0.7 Pi + NADP + 0.3 aPi + L-GLUTAMATE-GAMMA-SEMIALDEHYDE_c in the cytoplasm. GLUTSEMIALDEHYDROG-RXN (EC 1.2.1.41), no gene assigned.

thioredoxin pathway
- H+ + NADPH + Oxidized thioredoxin -> Reduced thioredoxin + NADP in the plastid. THIOREDOXIN-REDUCT-NADPH-RXN:Thioredoxin reductase (NADPH) (EC 1.8.1.9), no gene assigned.

xylan biosynthesis
- UDP-D-XYLOSE -> 0.5 UDP + XYLAN + 0.5 H+ + 0.5 aUDP in the cytoplasm. RXN-9104:NIL (EC 2.4.2.24), no gene assigned.

trehalose degradation II (trehalase)
- 0.65 ATP + beta-D-Glucose + 0.35 aATP -> GLC-6-P + 0.85 H+ + 0.5 aADP + 0.5 ADP in the cytoplasm. GLUCOKIN-RXN:Glucokinase (EC 2.7.1.2), no gene assigned.
- 0.1 aATP + 0.9 ATP + beta-D-Glucose -> 0.9 H+ + 0.8 ADP + 0.2 aADP + GLC-6-P in the plastid. GLUCOKIN-RXN:Glucokinase (EC 2.7.1.2), no gene assigned.

glycolysis III
- 0.65 ATP + beta-D-Glucose + 0.35 aATP -> GLC-6-P + 0.85 H+ + 0.5 aADP + 0.5 ADP in the cytoplasm. GLUCOKIN-RXN:Glucokinase (EC 2.7.1.2), no gene assigned.
- 0.1 aATP + 0.9 ATP + beta-D-Glucose -> 0.9 H+ + 0.8 ADP + 0.2 aADP + GLC-6-P in the plastid. GLUCOKIN-RXN:Glucokinase (EC 2.7.1.2), no gene assigned.

trehalose degradation V
- 0.65 ATP + beta-D-Glucose + 0.35 aATP -> GLC-6-P + 0.85 H+ + 0.5 aADP + 0.5 ADP in the cytoplasm. GLUCOKIN-RXN:Glucokinase (EC 2.7.1.2), no gene assigned.
- 0.1 aATP + 0.9 ATP + beta-D-Glucose -> 0.9 H+ + 0.8 ADP + 0.2 aADP + GLC-6-P in the plastid. GLUCOKIN-RXN:Glucokinase (EC 2.7.1.2), no gene assigned.

PRPP biosynthesis I
- RIBOSE_5P + 0.9 ATP + 0.1 aATP -> 0.8 PRPP + 0.2 aPRPP + 0.9 H+ + AMP in the plastid. PRPPSYN-RXN:NIL (EC 2.7.6.1), no gene assigned.

choline biosynthesis III
- CDP-CHOLINE [mitochondrion] + 1,2-Diacyl-sn-glycerol [endoplasmic reticulum] -> H+ [mitochondrion] + PHOSPHATIDYL-CHOLINE [endoplasmic reticulum] + CMP [mitochondrion]. RXN-5781:Diacylglycerol cholinephosphotransferase (EC 2.7.8.2), no gene assigned.

phosphatidylcholine biosynthesis I
- CDP-CHOLINE [mitochondrion] + 1,2-Diacyl-sn-glycerol [endoplasmic reticulum] -> H+ [mitochondrion] + PHOSPHATIDYL-CHOLINE [endoplasmic reticulum] + CMP [mitochondrion]. RXN-5781:Diacylglycerol cholinephosphotransferase (EC 2.7.8.2), no gene assigned.

leucine degradation III
- 2-KETOGLUTARATE + L-Leucine <-> L-Glutamate + 2K-4CH3-PENTANOATE in the mitochondrion. BRANCHED-CHAINAMINOTRANSFERLEU-RXN:Branched-chain amino acid aminotransferase (EC 2.6.1.42), no gene assigned.
- L-Leucine + 2-KETOGLUTARATE <-> L-Glutamate + 2K-4CH3-PENTANOATE in the plastid. BRANCHED-CHAINAMINOTRANSFERLEU-RXN:Branched-chain amino acid aminotransferase (EC 2.6.1.42), no gene assigned.

phenylalanine biosynthesis I
- Chorismate -> Prephenate in the plastid. CHORISMATEMUT-RXN:Chorismate mutase (EC 5.4.99.5), no gene assigned.

glutamate biosynthesis IV
- 2-KETOGLUTARATE + L-Glutamine + H+ + NADH -> NAD + 2 L-Glutamate in the plastid. GLUTAMATE-SYNTHASE-NADH-RXN:NIL (EC 1.4.1.14), no gene assigned.

valine degradation II
- L-Valine + 2-KETOGLUTARATE <-> 2-KETO-ISOVALERATE + L-Glutamate in the mitochondrion. BRANCHED-CHAINAMINOTRANSFERVAL-RXN:Branched-chain amino acid aminotransferase (EC 2.6.1.42), no gene assigned.
- 2-KETOGLUTARATE + L-Valine <-> 2-KETO-ISOVALERATE + L-Glutamate in the plastid. BRANCHED-CHAINAMINOTRANSFERVAL-RXN:Branched-chain amino acid aminotransferase (EC 2.6.1.42), no gene assigned.

tyrosine degradation III
- 0.82 P-HYDROXY-PHENYLPYRUVATE + 0.18 P-HYDROXY-PHENYLPYRUVATE + L-Glutamate <-> 2-KETOGLUTARATE + L-Tyrosine in the plastid. TYROSINE-AMINOTRANSFERASE-RXN:Aromatic amino acid transferase (EC 2.6.1.57), no gene assigned.

chlorophyll less_thanigreater_thanaless_than/igreater_than biosynthesis I
- 0.8 PHYTYL-PYROPHOSPHATE + CHLOROPHYLLIDE-A + 0.2 aPHYTYL-PYROPHOSPHATE_p <-> CHLOROPHYLL-A + 0.55 PPi + 0.65 H+ + 0.45 bPPI in the plastid. RXN1F-66:NIL (EC 2.5.1.62), no gene assigned.

sulfite oxidation IV
- 0.83 Sulfite + H2O + 0.17 aSO3 + OXYGEN-MOLECULE -> Sulfate + HYDROGEN-PEROXIDE + 0.17 H+ in the mitochondrion. SULFITE-OXIDASE-RXN:Sulfite oxidase (EC 1.8.3.1), no gene assigned.

Fe(III)-reduction and Fe(II) transport
- 2 FeIII + NADH -> NAD + H+ + 2 FeII in the cytoplasm. FERRIC-CHELATE-REDUCTASE-RXN:Ferric-chelate reductase (EC 1.16.1.7), no gene assigned.

acetate conversion to acetyl-CoA
- CO-A + 0.9 ATP + Acetate + 0.1 aATP -> 0.45 bPPI + 0.55 H+ + AMP + ACETYL-COA + 0.55 PPi in the plastid. ACETATE--COA-LIGASE-RXN:acetate--CoA ligase (EC 6.2.1.1), no gene assigned.
- CO-A + Acetate + 0.65 ATP + 0.35 aATP -> ACETYL-COA + AMP + 0.35 aPPI + 0.65 PPi in the peroxisome. ACETATE--COA-LIGASE-RXN:acetate--CoA ligase (EC 6.2.1.1), no gene assigned.

phosphatidylethanolamine biosynthesis II
- CDP-ETHANOLAMINE [mitochondrion] + 1,2-Diacyl-sn-glycerol [endoplasmic reticulum] -> L-1-PHOSPHATIDYL-ETHANOLAMINE [endoplasmic reticulum] + CMP [mitochondrion] + 3 H+ [cytoplasm]. ETHANOLAMINEPHOSPHOTRANSFERASE-RXN:Ethanolaminephosphotransferase (EC 2.7.8.1), no gene assigned.
- 0.35 aATP + 0.65 ATP + ETHANOL-AMINE -> 0.87 PHOSPHORYL-ETHANOLAMINE + 0.13 PHOSPHORYL-ETHANOLAMINE + 0.5 ADP + 0.72 H+ + 0.5 aADP in the cytoplasm. ETHANOLAMINE-KINASE-RXN:Ethanolamine kinase (EC 2.7.1.82), no gene assigned.

acetyl-CoA biosynthesis (from citrate)
- 0.45 H+ + CO-A + Citrate + 0.65 ATP + 0.35 aATP -> ACETYL-COA + 0.5 ADP + OXALACETIC_ACID + 0.5 aADP + 0.3 aPi + 0.7 Pi in the cytoplasm. ATP-CITRATE-PRO-S--LYASE-RXN:ATP-citrate (pro-S-)-lyase (EC 2.3.3.8), no gene assigned.

homocysteine and cysteine interconversion
- H2O + L-CYSTATHIONINE -> NH3 + L-Cysteine + 2-OXOBUTANOATE in the plastid. RXN-15130:Cystathionine γ-lyase (EC 4.4.1.1), no gene assigned.
- L-CYSTATHIONINE + H2O -> Pyruvate + NH3 + HOMO-CYS in the plastid. CYSTATHIONINE-BETA-LYASE-RXN:Cystathionine β-lyase (EC 4.4.1.8), no gene assigned.

4-hydroxyphenylpyruvate biosynthesis
- 2-KETOGLUTARATE + L-Tyrosine <-> 0.53 P-HYDROXY-PHENYLPYRUVATE + 0.53 H+ + L-Glutamate + 0.47 P-HYDROXY-PHENYLPYRUVATE in the cytoplasm. TYROSINE-AMINOTRANSFERASE-RXN:Tyrosine aminotransferase (EC 2.6.1.5), no gene assigned.

lipid-independent phytate biosynthesis
- GLC-6-P -> 1-L-MYO-INOSITOL-1-P in the cytoplasm. MYO-INOSITOL-1-PHOSPHATE-SYNTHASE-RXN:myo-inositol-1-phosphate synthase (EC 5.5.1.4), no gene assigned.